Cardiolipin Biosynthesis CL(18:1(11Z)/22:5(4Z,7Z,10Z,13Z,16Z)/22:5(4Z,7Z,10Z,13Z,16Z)/16:1(9Z)) (SMP0094251, PW095272)

Organism: Rattus norvegicus
Category: Metabolite Pathway / Metabolic

Summary
Cardiolipin (CL) is an important component of the inner mitochondrial membrane where it constitutes about 20% of the total lipid composition. It is essential for the optimal function of numerous enzymes that are involved in mitochondrial energy metabolism (Wikipedia). Cardiolipin biosynthesis occurs mainly in the mitochondria, but there also exists an alternative synthesis route for CDP-diacylglycerol that takes place in the endoplasmic reticulum. This second route may supplement this pathway. All membrane-localized enzymes are coloured dark green in the image. First, dihydroxyacetone phosphate (or glycerone phosphate) from glycolysis is used by the cytosolic enzyme glycerol-3-phosphate dehydrogenase [NAD(+)] to synthesize sn-glycerol 3-phosphate. Second, the mitochondrial outer membrane enzyme glycerol-3-phosphate acyltransferase esterifies an acyl-group to the sn-1 position of sn-glycerol 3-phosphate to form 1-acyl-sn-glycerol 3-phosphate (lysophosphatidic acid or LPA). Third, the enzyme 1-acyl-sn-glycerol-3-phosphate acyltransferase converts LPA into phosphatidic acid (PA or 1,2-diacyl-sn-glycerol 3-phosphate) by esterifying an acyl-group to the sn-2 position of the glycerol backbone. PA is then transferred to the inner mitochondrial membrane to continue cardiolipin synthesis. Fourth, magnesium-dependent phosphatidate cytidylyltransferase catalyzes the conversion of PA into CDP-diacylglycerol. Fifth, CDP-diacylglycerol--glycerol-3-phosphate 3-phosphatidyltransferase synthesizes phosphatidylglycerophosphate (PGP). Sixth, phosphatidylglycerophosphatase and protein-tyrosine phosphatase dephosphorylates PGP to form phosphatidylglycerol (PG). Last, cardiolipin synthase catalyzes the synthesis of cardiolipin by transferring a phosphatidyl group from a second CDP-diacylglycerol to PG. It requires a divalent metal cation cofactor.

Reactions
1. NADH + Dihydroxyacetone phosphate + Hydrogen Ion => NAD + Glycerol 3-phosphate; catalyst: Glycerol-3-phosphate dehydrogenase [NAD(+)], cytoplasmic (Gpd1l)
2. Glycerol 3-phosphate + cis-Vaccenoyl-CoA => Coenzyme A + LPA(18:1(11Z)/0:0); catalyst: Glycerol-3-phosphate acyltransferase 2, mitochondrial (Gpat2)
3. Osbondoyl-CoA + LPA(18:1(11Z)/0:0) => Coenzyme A + PA(18:1(11Z)/22:5(4Z,7Z,10Z,13Z,16Z)); catalyst: 1-acylglycerol-3-phosphate O-acyltransferase 1
4. Transport: PA(18:1(11Z)/22:5(4Z,7Z,10Z,13Z,16Z)) [Mitochondrial Outer Membrane] => PA(18:1(11Z)/22:5(4Z,7Z,10Z,13Z,16Z)) [Mitochondrial Inner Membrane]
5. Cytidine triphosphate + PA(18:1(11Z)/22:5(4Z,7Z,10Z,13Z,16Z)) => CDP-DG(18:1(11Z)/22:5(4Z,7Z,10Z,13Z,16Z)) + Pyrophosphate; catalyst: Phosphatidate cytidylyltransferase (Cds2); EC 2.7.7.41
6. CDP-DG(18:1(11Z)/22:5(4Z,7Z,10Z,13Z,16Z)) + Glycerol 3-phosphate => Cytidine monophosphate + PGP(18:1(11Z)/22:5(4Z,7Z,10Z,13Z,16Z)); catalyst: CDP-diacylglycerol--glycerol-3-phosphate 3-phosphatidyltransferase (Pgs1); EC 2.7.8.5
7. Water + PGP(18:1(11Z)/22:5(4Z,7Z,10Z,13Z,16Z)) => PG(18:1(11Z)/22:5(4Z,7Z,10Z,13Z,16Z)) + Phosphate; catalyst: Phosphatidylglycerophosphatase and protein-tyrosine phosphatase 1 (Ptpmt1)
8. PG(18:1(11Z)/22:5(4Z,7Z,10Z,13Z,16Z)) + CDP-DG(22:5(4Z,7Z,10Z,13Z,16Z)/16:1(9Z)) => Cytidine monophosphate + CL(18:1(11Z)/22:5(4Z,7Z,10Z,13Z,16Z)/22:5(4Z,7Z,10Z,13Z,16Z)/16:1(9Z)); catalyst: Cardiolipin synthase (CMP-forming) (Crls1)

Linked pathways
Glycolysis via Dihydroxyacetone phosphate

Proteins
Phosphatidate cytidylyltransferase (Cds2, G3V8W2); Phosphatidylglycerophosphatase and protein-tyrosine phosphatase 1 (Ptpmt1, G3V7B6); CDP-diacylglycerol--glycerol-3-phosphate 3-phosphatidyltransferase (Pgs1, D4A5W8); Cardiolipin synthase (CMP-forming) (Crls1, Q5U2V5); Glycerol-3-phosphate dehydrogenase [NAD(+)] (Gpd1l, D3ZAP9); Glycerol-3-phosphate acyltransferase 2, mitochondrial (Gpat2, D3ZI76); 1-acylglycerol-3-phosphate O-acyltransferase 1

Metabolites
CDP-DG(18:1(11Z)/22:5(4Z,7Z,10Z,13Z,16Z)); CDP-DG(22:5(4Z,7Z,10Z,13Z,16Z)/16:1(9Z)); CL(18:1(11Z)/22:5(4Z,7Z,10Z,13Z,16Z)/22:5(4Z,7Z,10Z,13Z,16Z)/16:1(9Z)); Coenzyme A; Cytidine monophosphate; Cytidine triphosphate; Dihydroxyacetone phosphate; Glycerol 3-phosphate; Hydrogen Ion; LPA(18:1(11Z)/0:0); NAD; NADH; Osbondoyl-CoA; PA(18:1(11Z)/22:5(4Z,7Z,10Z,13Z,16Z)); PG(18:1(11Z)/22:5(4Z,7Z,10Z,13Z,16Z)); PGP(18:1(11Z)/22:5(4Z,7Z,10Z,13Z,16Z)); Phosphate; Pyrophosphate; Water; cis-Vaccenoyl-CoA

References
PMID 15057822, PMID 22673903, PMID 15489334, PMID 15632090